Pentose phosphate pathway in Numidum massiliense mt3
Subsystem of EMBL GEMs Numidum massiliense mt3, a genome-scale metabolic model of Numidum massiliense mt3. It holds 8 reactions and 7 genes.
The model file names no subsystems; reactions are grouped by the subsystem or pathway that their identifiers have in BiGG, VMH, KEGG or MetaCyc, so a group may be only a fragment of its pathway.

1. Glucose 6 phosphate isomerase, EC 5.3.1.9
   D-Glucose 6-phosphate ⇌ Beta D glucose 6 phosphate  (cytosol)
   Genes: WP_054950508.1

2. Ribose-5-phosphate isomerase, EC 5.3.1.6
   Alpha-D-Ribose 5-phosphate ⇌ D-Ribulose 5-phosphate  (cytosol)
   Genes: WP_054949229.1 or WP_054951181.1

3. Ribulose 5-phosphate 3-epimerase, EC 5.1.3.1
   D-Ribulose 5-phosphate ⇌ D-Xylulose 5-phosphate  (cytosol)
   Genes: WP_054949937.1

4. Transketolase, EC 2.2.1.1
   Alpha-D-Ribose 5-phosphate + D-Xylulose 5-phosphate ⇌ Glyceraldehyde 3-phosphate + Sedoheptulose 7-phosphate  (cytosol)
   Genes: WP_054951240.1

5. Transaldolase, EC 2.2.1.2
   Glyceraldehyde 3-phosphate + Sedoheptulose 7-phosphate ⇌ D-Erythrose 4-phosphate + D-Fructose 6-phosphate  (cytosol)
   Genes: WP_054951166.1

6. Sedoheptulose 1,7-bisphosphate D-glyceraldehyde-3-phosphate-lyase, EC 4.1.2.13
   Sedoheptulose 1,7-bisphosphate ⇌ Dihydroxyacetone phosphate + D-Erythrose 4-phosphate  (cytosol)

7. Transketolase, EC 2.2.1.1
   D-Erythrose 4-phosphate + D-Xylulose 5-phosphate ⇌ D-Fructose 6-phosphate + Glyceraldehyde 3-phosphate  (cytosol)
   Genes: WP_054951240.1

8. Phosphofructokinase (s7p), EC 2.7.1.11
   ATP + Sedoheptulose 7-phosphate → ADP + H+ + Sedoheptulose 1,7-bisphosphate  (cytosol)
   Genes: WP_054950351.1

Genes: WP_054950508.1, WP_054950351.1, WP_054949937.1, WP_054949229.1, WP_054951181.1, WP_054951166.1, WP_054951240.1